Pathway: beta-Lactam resistance - Virgibacillus sp. MSP4-1
KEGG pathway vim01501
Organism: Virgibacillus sp. MSP4-1 (Prokaryotes > Bacteria > Bacilli > Virgibacillus)
The steps and any description are KEGG's general ones. This genome's genes are matched to them by orthology.
Class: Human Diseases > Drug resistance: antimicrobial

The beta-lactam antibiotics are the most widely used group of antibiotics, which exert their effect by interfering with the structural crosslinking of peptidoglycans in bacterial cell walls. Over the past decades, a rapid increase in the number of beta-lactam-resistant clinical isolates is observed. Bacterial resistance to beta-lactam antibiotics can be achieved by any of the following strategies: producing inactivating enzymes called beta-lactamases, altering the beta-lactam targets of penicillin-binding proteins (PBPs), reducing transport of beta-lactams into the periplasmic space via changes in porins, and using the mechanisms for exclusion of beta-lactams by way of efflux pumps. Resistance may result from intrinsic properties of organisms, through gene mutations, and through plasmid- and transposon-specified genes.

## Interactions and regulation (reference wiring, genes placed by orthology)
- beta-Lactam antibiotics inhibits GWK91_06145 [mrcA], GWK91_08790 [pbp1b], GWK91_01045 [pbp2A] and the complex of GWK91_11430 [acrB] + GWK91_11435 [acrA].
- beta-Lactam antibiotics indirectly activates GWK91_01375 [oppA] group (GWK91_01375 [oppA], GWK91_06780 [oppA], GWK91_12190 [oppA], GWK91_01380 [oppB], GWK91_01385 [oppC], GWK91_01390 [oppD], GWK91_01395 [oppF]).
- GWK91_01375 [oppA] group indirectly activates nagZ/GWK91_10340 [nagZ].

## Genes
- GWK91_10340: DUF4309 domain-containing protein [K01207; EC 3.2.1.52]
- nagZ (GWK91_12055): beta-N-acetylhexosaminidase [K01207; EC 3.2.1.52]
- GWK91_01375: peptide ABC transporter substrate-binding protein [K15580]
- GWK91_06780: peptide ABC transporter substrate-binding protein [K15580]
- GWK91_12190: peptide ABC transporter substrate-binding protein [K15580]
- GWK91_01380: ABC transporter permease [K15581]
- GWK91_01385: ABC transporter permease subunit [K15582]
- GWK91_01390: ABC transporter ATP-binding protein [K15583]
- GWK91_01395: ATP-binding cassette domain-containing protein [K10823]
- GWK91_11435: efflux RND transporter periplasmic adaptor subunit [K03585]
- GWK91_11430: efflux RND transporter permease subunit [K18138]
- GWK91_06145: PBP1A family penicillin-binding protein [K05366; EC 2.4.99.28, 3.4.16.4]
- GWK91_08790: penicillin-binding protein [K03693]
- GWK91_01045: PBP1A family penicillin-binding protein [K12555; EC 2.4.99.28, 3.4.16.4]
